One subsystem of AGORA2 Streptococcus agalactiae CCUG 44077, a genome-scale metabolic model of Streptococcus agalactiae CCUG 44077, version 2.01: 5 reactions and 10 genes.

1. S-Alkyl-L-cysteine S-oxide alkyl-sulfenate-lyase
   S-Alkyl-L-cysteine S-oxide ⇌ 2-aminoacrylic acid + Alkyl sulfenate  (cytosol)
   Genes: SAG0070_RS120005 or WP_000568324.1

2. thiol-containing-reductant:hydroperoxide oxidoreductase
   2 Aryl thiol + Hydroperoxide ⇌ H2O + alcohol + Oxidized thiol-containing reductant (R-S-S-R)  (cytosol)
   Genes: ahpC

3. 2-mercaptoethanesulfonate,acetoacetate:NADP+ oxidoreductase
   Acetoacetate + Coenzyme M + NADP+ ⇌ CO2 + NADPH + 2-(2-Oxopropylthio)ethanesulfonate  (cytosol)
   Genes: WP_000272353.1

4. Thioredoxin reductase (EC 1.8.1.9)
   H+ + NADPH + Oxidized thioredoxin ⇌ NADP+ + Reduced thioredoxin  (cytosol)
   Genes: SAG0070_RS118150 or SAG0070_RS118615

5. Thiosulfate thiol sulfurtransferase
   2 Reduced glutathione + thiosulfate(2-) ⇌ Oxidized glutathione + Hydrogen sulfide + Sulfite  (cytosol)
   Genes: WP_000639602.1 or WP_000173341.1 or WP_000863499.1 or SAG0070_RS114760

Subsystem: Sulfur metabolism